# De Novo Triacylglycerol Biosynthesis TG(18:2(9Z,12Z)/24:1(15Z)/20:2(11Z,14Z)) (SMP0159565)

Organism: Bos taurus
Category: Metabolite Pathway / Metabolic
Propagated by homology from SMP0033297

## Summary
A triglyceride (TG, triacylglycerol, TAG, or triacylglyceride) is an ester derived from glycerol and three fatty acids. Triglycerides are the main constituents of body fat in humans and other animals, as well as vegetable fat. They are also present in the blood to enable the bidirectional transference of adipose fat and blood glucose from the liver, and are a major component of human skin oils. (Wikipedia) De novo biosynthesis of triglycerides is also known as the phosphatidic acid pathway, and it is mainly associated with the liver and adipose tissue. All membrane-localized enzymes are coloured dark green in the image. First, dihydroxyacetone phosphate (or glycerone phosphate) from glycolysis is used by the cytosolic enzyme glycerol-3-phosphate dehydrogenase [NAD(+)] to synthesize sn-glycerol 3-phosphate. Second, the mitochondrial outer membrane enzyme glycerol-3-phosphate acyltransferase esterifies an acyl-group to the sn-1 position of sn-glycerol 3-phosphate to form 1-acyl-sn-glycerol 3-phosphate (lysophosphatidic acid or LPA). The next three steps are localized to the endoplasmic reticulum membrane. The enzyme 1-acyl-sn-glycerol-3-phosphate acyltransferase converts LPA into phosphatidic acid (1,2-diacyl-sn-glycerol 3-phosphate) by esterifying an acyl-group to the sn-2 position of the glycerol backbone. Next, magnesium-dependent phosphatidate phosphatase catalyzes the conversion of phosphatidic acid into diacylglycerol. Last, the enzyme diacylglycerol O-acyltransferase synthesizes triacylglycerol from diacylglycerol and a fatty acyl-CoA.

## Reactions among these elements
1. Dihydroxyacetone phosphate + NADH => Glycerol 3-phosphate + NAD; enzyme: Glycerol-3-phosphate dehydrogenase [NAD(+)], cytoplasmic (GPD1)
2. Linoleoyl-CoA + Glycerol 3-phosphate => Coenzyme A + LysoPA(18:2(9Z,12Z)/0:0); enzyme: Glycerol-3-phosphate acyltransferase (GNPAT), glycerol-3-phosphate acyltransferase
3. LysoPA(18:2(9Z,12Z)/0:0) + Nervonoyl-CoA => Coenzyme A + PA(18:2(9Z,12Z)/24:1(15Z)); enzyme: 1-Acyl-sn-glycerol-3-phosphate acyltransferase (AGPAT1)
4. PA(18:2(9Z,12Z)/24:1(15Z)) + Water => DG(18:2(9Z,12Z)/24:1(15Z)/0:0) + Phosphate; enzyme: Phosphatidate phosphatase
5. DG(18:2(9Z,12Z)/24:1(15Z)/0:0) + Eicosadienoyl-CoA => TG(18:2(9Z,12Z)/24:1(15Z)/20:2(11Z,14Z)) + Coenzyme A; enzyme: Diacylglycerol O-acyltransferase

## Proteins
Glycerol-3-phosphate dehydrogenase [NAD(+)], cytoplasmic (GPD1, Q5EA88)

## Metabolites
Coenzyme A; DG(18:2(9Z,12Z)/24:1(15Z)/0:0); Dihydroxyacetone phosphate; Eicosadienoyl-CoA; Glycerol 3-phosphate; Hydrogen Ion; Linoleoyl-CoA; LysoPA(18:2(9Z,12Z)/0:0); NAD; NADH; Nervonoyl-CoA; PA(18:2(9Z,12Z)/24:1(15Z)); Phosphate; TG(18:2(9Z,12Z)/24:1(15Z)/20:2(11Z,14Z)); Water

## References
PMID 16305752, PMID 16276094, PMID 11860120, PMID 19393038, PMID 11827942, PMID 12077321